Biosynthesis of unsaturated fatty acids in Citrobacter amalonaticus
Subsystem of 35703.153 (emmamglass/ProbioticsAndWomensHealth), a genome-scale metabolic model of Citrobacter amalonaticus. It holds 3 reactions and 14 genes.
The model file names no subsystems; reactions are grouped by the subsystem or pathway that their identifiers have in BiGG, VMH, KEGG or MetaCyc, so a group may be only a fragment of its pathway.
Gene identifiers with a prefix, such as tma:TM1724, appear to be sequence matches in KEGG and can belong to other species.

reaction | equation | compartment | EC | gene rule | PMID
rxn07573_c: rxn07573 | 3-Oxostearoyl-CoA + NADPH + H+ ⇌ 3-Hydroxystearoyl-CoA + NADP | cytosol | 1.1.1.- | tma:TM1724 or caf:AL524_07260 or sof:NCTC11214_00598 or eel:EUBELI_20280 or pswu:SY83_05040 or dwd:DSCW_59070 or caf:AL524_05615 or caf:AL524_01590 or kba:A0U89_04040 or pdu:PDUR_27320 or cama:F384_05420 or vim:GWK91_00290 | -
rxn07725_c: rxn07725 | (6Z,9Z,12Z,15Z,18Z,21Z)-3-Hydroxytetracosahexa-6,9,12,15,18,21- enoyl-CoA ⇌ (2E,6Z,9Z,12Z,15Z,18Z,21Z)-Tetracosahepta-2,6,9,12,15,18,21-enoyl- CoA + H2O | cytosol | 4.2.1.- | caf:AL524_03680 or caf:AL524_10335 | -
rxn07741_c: rxn07741 | (6Z,9Z,12Z,15Z,18Z)-3-Hydroxytetracosapenta-6,9,12,15,18-enoyl-CoA ⇌ (2E,6Z,9Z,12Z,15Z,18Z)-Tetracosahexa-2,6,9,12,15,18-enoyl-CoA + H2O | cytosol | 4.2.1.- | caf:AL524_03680 or caf:AL524_10335 | -